A KEGG organism pathway
Organism: Helicobacter pylori J99 (Prokaryotes > Bacteria > Campylobacterota > Helicobacter)
Genes are placed on KEGG's reference pathway by orthology. The organism may not use every step.

## Genes
- ddl (jhp_0675): D-ALANINE--D-ALANINE LIGASE [K01921; EC 6.3.2.4]
- alr (jhp_0876): ALANINE RACEMASE [K01775; EC 5.1.1.1]
- murF (jhp_0677): D-ALANYL-D-ALANINE-ADDING ENZYME [K01929; EC 6.3.2.10]
- mraY (jhp_0445): PHOSPHO-N-ACETYLMURAMOYL-PENTAPEPTIDE-TRANSFERASE [K01000; EC 2.7.8.13]
- murG (jhp_1082): UDP-N-ACETYLGLUCOSAMINE--N-ACETYLMURAMYL-(PENTAPEPTIDE) PYROPHOSPHORYL-UNDECAPRENOL N-ACETYLGLUCOSAMINE TRANSFERASE [K02563; EC 2.4.1.227]

Name of this pathway: Vancomycin resistance - Helicobacter pylori J99
KEGG pathway hpj01502
Class: Human Diseases > Drug resistance: antimicrobial

Vancomycin (VCM) is a glycopeptide antibiotic agent that inhibits the synthesis of peptidolgycan in the production of bacterial cell walls. It is active in most Gram-positive bacteria and acts by binding to the D-Ala-D-Ala C-terminus of pentapeptide, thus blocking the addition of subunits to the peptidoglycan backbone. The resistance to VCM was first described among enterococci in the late 1980s in Europe. Subsequently, vancomycin-resistant enteococci (VRE) have been observed in many countries. The genes encoding resistance are carried on plasmids that can tranfer themselves from cell to cell and on tranponsons that can jump from plamids to the chromosome. Up to now, at least six resistance operon types are characterized, namely VanA, VanB, VanC, VanD, VanE and VanG. The VanA and VanB operons are detected on plasmids or in the chromosome, whereas the rest are found in the chromosome. In addition, Streptomyces, which is non-pathogenic, non-glycopeptide-producing actinomycete, also shows high-level resistance to VCM. In Streptomyces, novel genes (vanK and vanJ) are characterized with no counterparts found in the resistance clusters of pathogenic bacteria. The expression of vancomycin resistance pathway is induced by the VanS-VanR two component system, and D-Ala-D-Lac or D-Ala-D-Ser dipsipeptides are formed in place of D-Ala-D-Ala dipeptide. Thus, VCM cannot bind to pentadepsipeptide[D-Lac] or pentadepsipeptide[D-Ser]. The D-Ala-D-Lac variation shows high levels of resistance to VCM, especially in VanA type, wheras the D-Ala-D-Ser variation shows low levels of resistance. The modified pepidoglycan can interact with cross-linking enzymes (PBPs), thus cell wall is successfully formed.
